Pathway: Metabolic pathways - Pasteurella multocida 36950 (part 1 of 6)
KEGG pathway pmp01100
Organism: Pasteurella multocida 36950 (Prokaryotes > Bacteria > other Gammaproteobacteria > Pasteurella)
Genes are placed on KEGG's reference pathway by orthology. The organism may not use every step.
Class: Pathway map

[Fatty acid biosynthesis, elongation (module M00083, complete in this genome)]
(1) Acetyl-[acyl-carrier protein] + Malonyl-[acyl-carrier protein] <=> Acetoacetyl-[acp]. Acetyl-[acyl-carrier protein] + Malonyl-[acyl-carrier protein] <=> Acetoacetyl-[acp] + CO2 + Acyl-carrier protein (R04355, EC 2.3.1.41). Catalysed by 3-oxoacyl-[acyl-carrier-protein] synthase I: fabB (Pmu_04020).
(2) Acetoacetyl-[acp] <=> (3R)-3-Hydroxybutanoyl-[acyl-carrier protein]. (3R)-3-Hydroxybutanoyl-[acyl-carrier protein] + NADP+ <=> Acetoacetyl-[acp] + NADPH + H+ (R04533, EC 1.1.1.100). Catalysed by 3-oxoacyl-[acyl-carrier protein] reductase: fabG (Pmu_14170).
(3) (3R)-3-Hydroxybutanoyl-[acyl-carrier protein] <=> But-2-enoyl-[acyl-carrier protein]. (3R)-3-Hydroxybutanoyl-[acyl-carrier protein] <=> But-2-enoyl-[acyl-carrier protein] + H2O (R04428, EC 4.2.1.59). Catalysed by 3-hydroxyacyl-[acyl-carrier protein] dehydratase / trans-2-decenoyl-[acyl-carrier protein] isomerase: fabA (Pmu_05520); 3-hydroxyacyl-[acyl-carrier-protein] dehydratase: fabZ (Pmu_13490).
(4) But-2-enoyl-[acyl-carrier protein] <=> Butyryl-[acp]. Butyryl-[acp] + NAD+ <=> But-2-enoyl-[acyl-carrier protein] + NADH + H+ (R04429, EC 1.3.1.9). Catalysed by enoyl-[acyl-carrier protein] reductase I: fabI (Pmu_11310). Alternatively: Butyryl-[acp] + NADP+ <=> But-2-enoyl-[acyl-carrier protein] + NADPH + H+ (R04430, EC 1.3.1.10). Catalysed by enoyl-[acyl-carrier protein] reductase I: fabI.
(5) Butyryl-[acp] + Malonyl-[acyl-carrier protein] <=> 3-Oxohexanoyl-[acp]. Butyryl-[acp] + Malonyl-[acyl-carrier protein] <=> 3-Oxohexanoyl-[acp] + CO2 + Acyl-carrier protein (R04952, EC 2.3.1.41). Catalysed by 3-oxoacyl-[acyl-carrier-protein] synthase I: fabB.
(6) 3-Oxohexanoyl-[acp] <=> (3R)-3-Hydroxyhexanoyl-[acyl-carrier protein]. (3R)-3-Hydroxyhexanoyl-[acyl-carrier protein] + NADP+ <=> 3-Oxohexanoyl-[acp] + NADPH + H+ (R04953, EC 1.1.1.100). Catalysed by 3-oxoacyl-[acyl-carrier protein] reductase: fabG.
(7) (3R)-3-Hydroxyhexanoyl-[acyl-carrier protein] <=> trans-Hex-2-enoyl-[acp]. (3R)-3-Hydroxyhexanoyl-[acyl-carrier protein] <=> trans-Hex-2-enoyl-[acp] + H2O (R04954, EC 4.2.1.59). Catalysed by 3-hydroxyacyl-[acyl-carrier protein] dehydratase / trans-2-decenoyl-[acyl-carrier protein] isomerase: fabA; 3-hydroxyacyl-[acyl-carrier-protein] dehydratase: fabZ.
(8) trans-Hex-2-enoyl-[acp] <=> Hexanoyl-[acp]. Hexanoyl-[acp] + NAD+ <=> trans-Hex-2-enoyl-[acp] + NADH + H+ (R04955, EC 1.3.1.9). Catalysed by enoyl-[acyl-carrier protein] reductase I: fabI. Alternatively: Hexanoyl-[acp] + NADP+ <=> trans-Hex-2-enoyl-[acp] + NADPH + H+ (R04956, EC 1.3.1.10). Catalysed by enoyl-[acyl-carrier protein] reductase I: fabI.
(9) Hexanoyl-[acp] + Malonyl-[acyl-carrier protein] <=> 3-Oxooctanoyl-[acp]. Hexanoyl-[acp] + Malonyl-[acyl-carrier protein] <=> 3-Oxooctanoyl-[acp] + CO2 + Acyl-carrier protein (R04957, EC 2.3.1.41). Catalysed by 3-oxoacyl-[acyl-carrier-protein] synthase I: fabB.
(10) 3-Oxooctanoyl-[acp] <=> (3R)-3-Hydroxyoctanoyl-[acyl-carrier protein]. (3R)-3-Hydroxyoctanoyl-[acyl-carrier protein] + NADP+ <=> 3-Oxooctanoyl-[acp] + NADPH + H+ (R04536, EC 1.1.1.100). Catalysed by 3-oxoacyl-[acyl-carrier protein] reductase: fabG.
(11) (3R)-3-Hydroxyoctanoyl-[acyl-carrier protein] <=> trans-Oct-2-enoyl-[acp]. (3R)-3-Hydroxyoctanoyl-[acyl-carrier protein] <=> trans-Oct-2-enoyl-[acp] + H2O (R04537, EC 4.2.1.59). Catalysed by 3-hydroxyacyl-[acyl-carrier protein] dehydratase / trans-2-decenoyl-[acyl-carrier protein] isomerase: fabA; 3-hydroxyacyl-[acyl-carrier-protein] dehydratase: fabZ.
(12) trans-Oct-2-enoyl-[acp] <=> Octanoyl-[acp]. Octanoyl-[acp] + NAD+ <=> trans-Oct-2-enoyl-[acp] + NADH + H+ (R04958, EC 1.3.1.9). Catalysed by enoyl-[acyl-carrier protein] reductase I: fabI. Alternatively: Octanoyl-[acp] + NADP+ <=> trans-Oct-2-enoyl-[acp] + NADPH + H+ (R04959, EC 1.3.1.10). Catalysed by enoyl-[acyl-carrier protein] reductase I: fabI.
(13) Octanoyl-[acp] + Malonyl-[acyl-carrier protein] <=> 3-Oxodecanoyl-[acp]. Octanoyl-[acp] + Malonyl-[acyl-carrier protein] <=> 3-Oxodecanoyl-[acp] + CO2 + Acyl-carrier protein (R04960, EC 2.3.1.41). Catalysed by 3-oxoacyl-[acyl-carrier-protein] synthase I: fabB.
(14) 3-Oxodecanoyl-[acp] <=> (3R)-3-Hydroxydecanoyl-[acyl-carrier protein]. (3R)-3-Hydroxydecanoyl-[acyl-carrier protein] + NADP+ <=> 3-Oxodecanoyl-[acp] + NADPH (R04534, EC 1.1.1.100). Catalysed by 3-oxoacyl-[acyl-carrier protein] reductase: fabG.
(15) (3R)-3-Hydroxydecanoyl-[acyl-carrier protein] <=> trans-Dec-2-enoyl-[acp]. (3R)-3-Hydroxydecanoyl-[acyl-carrier protein] <=> trans-Dec-2-enoyl-[acp] + H2O (R04535, EC 4.2.1.59). Catalysed by 3-hydroxyacyl-[acyl-carrier protein] dehydratase / trans-2-decenoyl-[acyl-carrier protein] isomerase: fabA; 3-hydroxyacyl-[acyl-carrier-protein] dehydratase: fabZ.
(16) trans-Dec-2-enoyl-[acp] <=> Decanoyl-[acp]. Decanoyl-[acp] + NAD+ <=> trans-Dec-2-enoyl-[acp] + NADH + H+ (R04961, EC 1.3.1.9). Catalysed by enoyl-[acyl-carrier protein] reductase I: fabI. Alternatively: Decanoyl-[acp] + NADP+ <=> trans-Dec-2-enoyl-[acp] + NADPH + H+ (R04962, EC 1.3.1.10). Catalysed by enoyl-[acyl-carrier protein] reductase I: fabI.
(17) Decanoyl-[acp] + Malonyl-[acyl-carrier protein] <=> 3-Oxododecanoyl-[acp]. Decanoyl-[acp] + Malonyl-[acyl-carrier protein] <=> 3-Oxododecanoyl-[acp] + CO2 + Acyl-carrier protein (R04963, EC 2.3.1.41). Catalysed by 3-oxoacyl-[acyl-carrier-protein] synthase I: fabB.
(18) 3-Oxododecanoyl-[acp] <=> (3R)-3-Hydroxydodecanoyl-[acyl-carrier protein]. (3R)-3-Hydroxydodecanoyl-[acyl-carrier protein] + NADP+ <=> 3-Oxododecanoyl-[acp] + NADPH + H+ (R04964, EC 1.1.1.100). Catalysed by 3-oxoacyl-[acyl-carrier protein] reductase: fabG.
(19) (3R)-3-Hydroxydodecanoyl-[acyl-carrier protein] <=> trans-Dodec-2-enoyl-[acp]. (3R)-3-Hydroxydodecanoyl-[acyl-carrier protein] <=> trans-Dodec-2-enoyl-[acp] + H2O (R04965, EC 4.2.1.59). Catalysed by 3-hydroxyacyl-[acyl-carrier protein] dehydratase / trans-2-decenoyl-[acyl-carrier protein] isomerase: fabA; 3-hydroxyacyl-[acyl-carrier-protein] dehydratase: fabZ.
(20) trans-Dodec-2-enoyl-[acp] <=> Dodecanoyl-[acyl-carrier protein]. Dodecanoyl-[acyl-carrier protein] + NAD+ <=> trans-Dodec-2-enoyl-[acp] + NADH + H+ (R04724, EC 1.3.1.9). Catalysed by enoyl-[acyl-carrier protein] reductase I: fabI. Alternatively: Dodecanoyl-[acyl-carrier protein] + NADP+ <=> trans-Dodec-2-enoyl-[acp] + NADPH + H+ (R04725, EC 1.3.1.10). Catalysed by enoyl-[acyl-carrier protein] reductase I: fabI.
(21) Dodecanoyl-[acyl-carrier protein] + Malonyl-[acyl-carrier protein] <=> 3-Oxotetradecanoyl-[acp]. Dodecanoyl-[acyl-carrier protein] + Malonyl-[acyl-carrier protein] <=> 3-Oxotetradecanoyl-[acp] + CO2 + Acyl-carrier protein (R04726, EC 2.3.1.41). Catalysed by 3-oxoacyl-[acyl-carrier-protein] synthase I: fabB.
(22) 3-Oxotetradecanoyl-[acp] <=> (3R)-3-Hydroxytetradecanoyl-[acyl-carrier protein]. (3R)-3-Hydroxytetradecanoyl-[acyl-carrier protein] + NADP+ <=> 3-Oxotetradecanoyl-[acp] + NADPH + H+ (R04566, EC 1.1.1.100). Catalysed by 3-oxoacyl-[acyl-carrier protein] reductase: fabG.
(23) (3R)-3-Hydroxytetradecanoyl-[acyl-carrier protein] <=> trans-Tetradec-2-enoyl-[acp]. (3R)-3-Hydroxytetradecanoyl-[acyl-carrier protein] <=> trans-Tetradec-2-enoyl-[acp] + H2O (R04568, EC 4.2.1.59). Catalysed by 3-hydroxyacyl-[acyl-carrier protein] dehydratase / trans-2-decenoyl-[acyl-carrier protein] isomerase: fabA; 3-hydroxyacyl-[acyl-carrier-protein] dehydratase: fabZ.
(24) trans-Tetradec-2-enoyl-[acp] <=> Tetradecanoyl-[acp]. Tetradecanoyl-[acp] + NAD+ <=> trans-Tetradec-2-enoyl-[acp] + NADH + H+ (R04966, EC 1.3.1.9). Catalysed by enoyl-[acyl-carrier protein] reductase I: fabI. Alternatively: Tetradecanoyl-[acp] + NADP+ <=> trans-Tetradec-2-enoyl-[acp] + NADPH + H+ (R04967, EC 1.3.1.10). Catalysed by enoyl-[acyl-carrier protein] reductase I: fabI.
(25) Tetradecanoyl-[acp] + Malonyl-[acyl-carrier protein] <=> 3-Oxohexadecanoyl-[acp]. Tetradecanoyl-[acp] + Malonyl-[acyl-carrier protein] <=> 3-Oxohexadecanoyl-[acp] + CO2 + Acyl-carrier protein (R04968, EC 2.3.1.41). Catalysed by 3-oxoacyl-[acyl-carrier-protein] synthase I: fabB.
(26) 3-Oxohexadecanoyl-[acp] <=> (3R)-3-Hydroxypalmitoyl-[acyl-carrier protein]. (3R)-3-Hydroxypalmitoyl-[acyl-carrier protein] + NADP+ <=> 3-Oxohexadecanoyl-[acp] + NADPH + H+ (R04543, EC 1.1.1.100). Catalysed by 3-oxoacyl-[acyl-carrier protein] reductase: fabG.
(27) (3R)-3-Hydroxypalmitoyl-[acyl-carrier protein] <=> trans-Hexadec-2-enoyl-[acp]. (3R)-3-Hydroxypalmitoyl-[acyl-carrier protein] <=> trans-Hexadec-2-enoyl-[acp] + H2O (R04544, EC 4.2.1.59). Catalysed by 3-hydroxyacyl-[acyl-carrier protein] dehydratase / trans-2-decenoyl-[acyl-carrier protein] isomerase: fabA; 3-hydroxyacyl-[acyl-carrier-protein] dehydratase: fabZ.
(28) trans-Hexadec-2-enoyl-[acp] <=> Hexadecanoyl-[acp]. Hexadecanoyl-[acp] + NAD+ <=> trans-Hexadec-2-enoyl-[acp] + NADH + H+ (R04969, EC 1.3.1.9). Catalysed by enoyl-[acyl-carrier protein] reductase I: fabI. Alternatively: Hexadecanoyl-[acp] + NADP+ <=> trans-Hexadec-2-enoyl-[acp] + NADPH + H+ (R04970, EC 1.3.1.10). Catalysed by enoyl-[acyl-carrier protein] reductase I: fabI.

[Tetrahydrofolate biosynthesis, GTP => THF (module M00126, complete in this genome)]
(1) GTP <=> Formamidopyrimidine nucleoside triphosphate. GTP + H2O <=> Formamidopyrimidine nucleoside triphosphate (R00428, EC 3.5.4.16). Catalysed by GTP cyclohydrolase IA: folE (Pmu_07630).
(2) Formamidopyrimidine nucleoside triphosphate <=> 2,5-Diaminopyrimidine nucleoside triphosphate. Formamidopyrimidine nucleoside triphosphate + H2O <=> 2,5-Diaminopyrimidine nucleoside triphosphate + Formate (R05046, EC 3.5.4.16). Catalysed by GTP cyclohydrolase IA: folE.
(3) 2,5-Diaminopyrimidine nucleoside triphosphate <=> 2,5-Diamino-6-(5'-triphosphoryl-3',4'-trihydroxy-2'-oxopentyl)-amino-4-oxopyrimidine (R05048, EC 3.5.4.16). Catalysed by GTP cyclohydrolase IA: folE.
(4) 2,5-Diamino-6-(5'-triphosphoryl-3',4'-trihydroxy-2'-oxopentyl)-amino-4-oxopyrimidine <=> 7,8-Dihydroneopterin 3'-triphosphate. 7,8-Dihydroneopterin 3'-triphosphate + H2O <=> 2,5-Diamino-6-(5'-triphosphoryl-3',4'-trihydroxy-2'-oxopentyl)-amino-4-oxopyrimidine (R04639, EC 3.5.4.16). Catalysed by GTP cyclohydrolase IA: folE.
(5) 7,8-Dihydroneopterin 3'-triphosphate <=> Dihydroneopterin phosphate. 7,8-Dihydroneopterin 3'-triphosphate + H2O <=> Dihydroneopterin phosphate + Diphosphate (R04638, EC 3.6.1.67). Catalysed by dihydroneopterin triphosphate diphosphatase: nudB (Pmu_01870).
(6) Dihydroneopterin phosphate <=> 7,8-Dihydroneopterin. Reaction R04621. No gene is listed for this step.
(7) 7,8-Dihydroneopterin <=> 6-(Hydroxymethyl)-7,8-dihydropterin. 7,8-Dihydroneopterin <=> Glycolaldehyde + 6-(Hydroxymethyl)-7,8-dihydropterin (R03504, EC 4.1.2.25). Catalysed by 7,8-dihydroneopterin aldolase/epimerase/oxygenase: folB (Pmu_20810).
(8) 6-(Hydroxymethyl)-7,8-dihydropterin <=> 6-Hydroxymethyl-7,8-dihydropterin diphosphate. ATP + 6-(Hydroxymethyl)-7,8-dihydropterin <=> AMP + 6-Hydroxymethyl-7,8-dihydropterin diphosphate (R03503, EC 2.7.6.3). Catalysed by 2-amino-4-hydroxy-6-hydroxymethyldihydropteridine diphosphokinase: folK (Pmu_09510).
(9) From the product of step 7: 6-(Hydroxymethyl)-7,8-dihydropterin <=> Dihydropteroate. 6-(Hydroxymethyl)-7,8-dihydropterin + 4-Aminobenzoate <=> Dihydropteroate + H2O (R03066, EC 2.5.1.15). Catalysed by dihydropteroate synthase: folP (Pmu_05000); dihydropteroate synthase type 2: sul2 (Pmu_02780).
(10) From the product of step 8: 6-Hydroxymethyl-7,8-dihydropterin diphosphate <=> Dihydropteroate. 6-Hydroxymethyl-7,8-dihydropterin diphosphate + 4-Aminobenzoate <=> Diphosphate + Dihydropteroate (R03067, EC 2.5.1.15). Catalysed by dihydropteroate synthase: folP; dihydropteroate synthase type 2: sul2.
(11) Dihydropteroate <=> Dihydrofolate. ATP + Dihydropteroate + L-Glutamate <=> ADP + Orthophosphate + Dihydrofolate (R02237, EC 6.3.2.12, 6.3.2.17). Catalysed by dihydrofolate synthase / folylpolyglutamate synthase: folC (Pmu_07020).
(12) Dihydrofolate <=> Tetrahydrofolate. Tetrahydrofolate + NAD+ <=> Dihydrofolate + NADH + H+ (R00936, EC 1.5.1.3). Catalysed by dihydrofolate reductase: folA (Pmu_14410). Alternatively: Tetrahydrofolate + NADP+ <=> Dihydrofolate + NADPH + H+ (R00939, EC 1.5.1.3). Catalysed by dihydrofolate reductase: folA.

[De novo purine biosynthesis, PRPP + glutamine => IMP (module M00048, complete in this genome)]
(1) 5-Phospho-alpha-D-ribose 1-diphosphate + L-Glutamine <=> 5-Phosphoribosylamine. 5-Phosphoribosylamine + Diphosphate + L-Glutamate <=> L-Glutamine + 5-Phospho-alpha-D-ribose 1-diphosphate + H2O (R01072, EC 2.4.2.14). Catalysed by amidophosphoribosyltransferase: purF (Pmu_07670).
(2) 5-Phosphoribosylamine <=> 5'-Phosphoribosylglycinamide. ATP + 5-Phosphoribosylamine + Glycine <=> ADP + Orthophosphate + 5'-Phosphoribosylglycinamide (R04144, EC 6.3.4.13). Catalysed by phosphoribosylamine---glycine ligase: purD (Pmu_10850).
(3) 5'-Phosphoribosylglycinamide <=> 5'-Phosphoribosyl-N-formylglycinamide. 10-Formyltetrahydrofolate + 5'-Phosphoribosylglycinamide <=> Tetrahydrofolate + 5'-Phosphoribosyl-N-formylglycinamide (R04325, EC 2.1.2.2). Catalysed by phosphoribosylglycinamide formyltransferase 1: purN (Pmu_13030). Alternatively: Formate + ATP + 5'-Phosphoribosylglycinamide <=> ADP + Orthophosphate + 5'-Phosphoribosyl-N-formylglycinamide (R06974, EC 6.3.1.21). Catalysed by phosphoribosylglycinamide formyltransferase 2: purT (Pmu_01060).
(4) 5'-Phosphoribosyl-N-formylglycinamide <=> 2-(Formamido)-N1-(5'-phosphoribosyl)acetamidine. ATP + 5'-Phosphoribosyl-N-formylglycinamide + L-Glutamine + H2O <=> ADP + Orthophosphate + 2-(Formamido)-N1-(5'-phosphoribosyl)acetamidine + L-Glutamate (R04463, EC 6.3.5.3). Catalysed by phosphoribosylformylglycinamidine synthase: purL (Pmu_00700).
(5) 2-(Formamido)-N1-(5'-phosphoribosyl)acetamidine <=> Aminoimidazole ribotide. ATP + 2-(Formamido)-N1-(5'-phosphoribosyl)acetamidine <=> ADP + Orthophosphate + Aminoimidazole ribotide (R04208, EC 6.3.3.1). Catalysed by phosphoribosylformylglycinamidine cyclo-ligase: purM (Pmu_13020).
(6) Aminoimidazole ribotide <=> 5-Carboxyamino-1-(5-phospho-D-ribosyl)imidazole. ATP + Aminoimidazole ribotide + HCO3- <=> ADP + Orthophosphate + 5-Carboxyamino-1-(5-phospho-D-ribosyl)imidazole (R07404, EC 6.3.4.18). Catalysed by 5-(carboxyamino)imidazole ribonucleotide synthase: purK (Pmu_06870).
(7) 5-Carboxyamino-1-(5-phospho-D-ribosyl)imidazole <=> 1-(5-Phospho-D-ribosyl)-5-amino-4-imidazolecarboxylate (R07405, EC 5.4.99.18). Catalysed by 5-(carboxyamino)imidazole ribonucleotide mutase: purE (Pmu_06860).
(8) 1-(5-Phospho-D-ribosyl)-5-amino-4-imidazolecarboxylate <=> 1-(5'-Phosphoribosyl)-5-amino-4-(N-succinocarboxamide)-imidazole. ATP + 1-(5-Phospho-D-ribosyl)-5-amino-4-imidazolecarboxylate + L-Aspartate <=> ADP + Orthophosphate + 1-(5'-Phosphoribosyl)-5-amino-4-(N-succinocarboxamide)-imidazole (R04591, EC 6.3.2.6). Catalysed by phosphoribosylaminoimidazole-succinocarboxamide synthase: purC (Pmu_08970).
(9) 1-(5'-Phosphoribosyl)-5-amino-4-(N-succinocarboxamide)-imidazole <=> 1-(5'-Phosphoribosyl)-5-amino-4-imidazolecarboxamide. 1-(5'-Phosphoribosyl)-5-amino-4-(N-succinocarboxamide)-imidazole <=> Fumarate + 1-(5'-Phosphoribosyl)-5-amino-4-imidazolecarboxamide (R04559, EC 4.3.2.2). Catalysed by adenylosuccinate lyase: purB (Pmu_14830).
(10) 1-(5'-Phosphoribosyl)-5-amino-4-imidazolecarboxamide <=> 1-(5'-Phosphoribosyl)-5-formamido-4-imidazolecarboxamide. 10-Formyltetrahydrofolate + 1-(5'-Phosphoribosyl)-5-amino-4-imidazolecarboxamide <=> Tetrahydrofolate + 1-(5'-Phosphoribosyl)-5-formamido-4-imidazolecarboxamide (R04560, EC 2.1.2.3). Catalysed by phosphoribosylaminoimidazolecarboxamide formyltransferase / IMP cyclohydrolase: purH (Pmu_10870).
(11) 1-(5'-Phosphoribosyl)-5-formamido-4-imidazolecarboxamide <=> IMP. IMP + H2O <=> 1-(5'-Phosphoribosyl)-5-formamido-4-imidazolecarboxamide (R01127, EC 3.5.4.10). Catalysed by phosphoribosylaminoimidazolecarboxamide formyltransferase / IMP cyclohydrolase: purH.

[Pentose phosphate pathway (Pentose phosphate cycle) (module M00004, complete in this genome)]
(1) beta-D-Glucose 6-phosphate <=> D-Glucono-1,5-lactone 6-phosphate. beta-D-Glucose 6-phosphate + NADP+ <=> D-Glucono-1,5-lactone 6-phosphate + NADPH + H+ (R02736, EC 1.1.1.363, 1.1.1.49). Catalysed by glucose-6-phosphate 1-dehydrogenase: zwf (Pmu_18110). Alternatively: beta-D-Glucose 6-phosphate + NAD+ <=> D-Glucono-1,5-lactone 6-phosphate + NADH + H+ (R10907, EC 1.1.1.363). Catalysed by glucose-6-phosphate 1-dehydrogenase: zwf.
(2) D-Glucono-1,5-lactone 6-phosphate <=> 6-Phospho-D-gluconate. D-Glucono-1,5-lactone 6-phosphate + H2O <=> 6-Phospho-D-gluconate (R02035, EC 3.1.1.31). Catalysed by 6-phosphogluconolactonase: pgl (Pmu_18120).
(3) 6-Phospho-D-gluconate <=> D-Ribulose 5-phosphate. 6-Phospho-D-gluconate + NADP+ <=> D-Ribulose 5-phosphate + CO2 + NADPH + H+ (R01528, EC 1.1.1.44). Catalysed by 6-phosphogluconate dehydrogenase: gnd (Pmu_18160). Alternatively: 6-Phospho-D-gluconate + NAD+ <=> D-Ribulose 5-phosphate + CO2 + NADH + H+ (R10221, EC 1.1.1.343). Catalysed by 6-phosphogluconate dehydrogenase: gnd.
(4) D-Ribulose 5-phosphate <=> D-Xylulose 5-phosphate (R01529, EC 5.1.3.1). Catalysed by ribulose-phosphate 3-epimerase: rpe (Pmu_18880), lsrE (Pmu_19410).
(5) From the product of step 3: D-Ribulose 5-phosphate <=> D-Ribose 5-phosphate. D-Ribose 5-phosphate <=> D-Ribulose 5-phosphate (R01056, EC 5.3.1.6). Catalysed by ribose 5-phosphate isomerase A: rpiA (Pmu_21080); ribose 5-phosphate isomerase B: rpiB (Pmu_21350).
(6) D-Ribose 5-phosphate + D-Xylulose 5-phosphate <=> Sedoheptulose 7-phosphate + D-Glyceraldehyde 3-phosphate. Sedoheptulose 7-phosphate + D-Glyceraldehyde 3-phosphate <=> D-Ribose 5-phosphate + D-Xylulose 5-phosphate (R01641, EC 2.2.1.1). Catalysed by transketolase: tktB (Pmu_19020), tktA (Pmu_21420).
(7) Sedoheptulose 7-phosphate + D-Glyceraldehyde 3-phosphate <=> D-Erythrose 4-phosphate + D-Fructose 6-phosphate (R08575, EC 2.2.1.2). Catalysed by transaldolase: talA (Pmu_18700), talB (Pmu_21410).
(8) D-Erythrose 4-phosphate + D-Xylulose 5-phosphate <=> D-Fructose 6-phosphate + D-Glyceraldehyde 3-phosphate. D-Fructose 6-phosphate + D-Glyceraldehyde 3-phosphate <=> D-Erythrose 4-phosphate + D-Xylulose 5-phosphate (R01067, EC 2.2.1.1). Catalysed by transketolase: tktB, tktA.
(9) D-Fructose 6-phosphate <=> alpha-D-Glucose 6-phosphate. alpha-D-Glucose 6-phosphate <=> D-Fructose 6-phosphate (R13199, EC 5.3.1.9). Catalysed by glucose-6-phosphate isomerase: pgi (Pmu_04780).
(10) alpha-D-Glucose 6-phosphate <=> beta-D-Glucose 6-phosphate (R02739, EC 5.1.3.15, 5.3.1.9). Catalysed by glucose-6-phosphate 1-epimerase: Pmu_06670, Pmu_07770; glucose-6-phosphate isomerase: pgi.

[Citrate cycle (TCA cycle, Krebs cycle) (module M00009, complete in this genome)]
(1) Acetyl-CoA + Oxaloacetate <=> Citrate. Citrate + CoA <=> Acetyl-CoA + H2O + Oxaloacetate (R00351, EC 2.3.3.1). Catalysed by citrate synthase: gltA (Pmu_10300).
(2) Citrate <=> Isocitrate. Citrate <=> cis-Aconitate + H2O (R01325, EC 4.2.1.3). Catalysed by aconitate hydratase 2 / 2-methylisocitrate dehydratase: acnB (Pmu_11090). Then: Isocitrate <=> cis-Aconitate + H2O (R01900, EC 4.2.1.3). Catalysed by aconitate hydratase 2 / 2-methylisocitrate dehydratase: acnB. Alternatively: Citrate <=> Isocitrate (R01324, EC 4.2.1.3). Catalysed by aconitate hydratase 2 / 2-methylisocitrate dehydratase: acnB.
(3) Isocitrate <=> 2-Oxoglutarate. Isocitrate + NADP+ <=> Oxalosuccinate + NADPH + H+ (R01899, EC 1.1.1.42). Catalysed by isocitrate dehydrogenase: icd (Pmu_18740). Then: Oxalosuccinate <=> 2-Oxoglutarate + CO2 (R00268, EC 1.1.1.42). Catalysed by isocitrate dehydrogenase: icd. Alternatively: Isocitrate + NADP+ <=> 2-Oxoglutarate + CO2 + NADPH + H+ (R00267, EC 1.1.1.42). Catalysed by isocitrate dehydrogenase: icd.
(4) 2-Oxoglutarate + Enzyme N6-(lipoyl)lysine => [Dihydrolipoyllysine-residue succinyltransferase] S-succinyldihydrolipoyllysine. 2-Oxoglutarate + Thiamin diphosphate <=> 3-Carboxy-1-hydroxypropyl-ThPP + CO2 (R00621, EC 1.2.4.2). Catalysed by 2-oxoglutarate dehydrogenase E1 component: sucA (Pmu_10290). Then: 3-Carboxy-1-hydroxypropyl-ThPP + Enzyme N6-(lipoyl)lysine <=> [Dihydrolipoyllysine-residue succinyltransferase] S-succinyldihydrolipoyllysine + Thiamin diphosphate (R03316, EC 1.2.4.2). Catalysed by 2-oxoglutarate dehydrogenase E1 component: sucA. Alternatively: 2-Oxoglutarate + Enzyme N6-(lipoyl)lysine <=> [Dihydrolipoyllysine-residue succinyltransferase] S-succinyldihydrolipoyllysine + CO2 (R01700, EC 1.2.4.2). Catalysed by 2-oxoglutarate dehydrogenase E1 component: sucA.
(5) [Dihydrolipoyllysine-residue succinyltransferase] S-succinyldihydrolipoyllysine => Succinyl-CoA + Enzyme N6-(dihydrolipoyl)lysine. Succinyl-CoA + Enzyme N6-(dihydrolipoyl)lysine <=> CoA + [Dihydrolipoyllysine-residue succinyltransferase] S-succinyldihydrolipoyllysine (R02570, EC 2.3.1.61). Catalysed by 2-oxoglutarate dehydrogenase E2 component (dihydrolipoamide succinyltransferase): sucB (Pmu_10280).
(6) Enzyme N6-(dihydrolipoyl)lysine <=> Enzyme N6-(lipoyl)lysine. Enzyme N6-(dihydrolipoyl)lysine + NAD+ <=> Enzyme N6-(lipoyl)lysine + NADH + H+ (R07618, EC 1.8.1.4). Catalysed by dihydrolipoyl dehydrogenase: lpd (Pmu_09810).
(7) Succinyl-CoA <=> Succinate. ATP + Succinate + CoA <=> ADP + Orthophosphate + Succinyl-CoA (R00405, EC 6.2.1.5). Catalysed by succinyl-CoA synthetase alpha subunit: sucD (Pmu_10250); succinyl-CoA synthetase beta subunit: sucC (Pmu_10260).
(8) Succinate <=> Fumarate. Quinone + Succinate <=> Hydroquinone + Fumarate (R02164, EC 1.3.5.1). Catalysed by succinate dehydrogenase flavoprotein subunit: frdA (Pmu_11120); succinate dehydrogenase iron-sulfur subunit: frdB (Pmu_11130); succinate dehydrogenase subunit C: frdC (Pmu_11140); succinate dehydrogenase subunit D: frdD (Pmu_11150).
(9) Fumarate <=> (S)-Malate. (S)-Malate <=> Fumarate + H2O (R01082, EC 4.2.1.2). Catalysed by fumarate hydratase, class II: fumC (Pmu_09080).
(10) (S)-Malate <=> Oxaloacetate. (S)-Malate + NAD+ <=> Oxaloacetate + NADH + H+ (R00342, EC 1.1.1.37). Catalysed by malate dehydrogenase: mdh (Pmu_06160).

[Valine/isoleucine biosynthesis, pyruvate => valine / 2-oxobutanoate => isoleucine (module M00019, complete in this genome)]
(1) Pyruvate <=> (S)-2-Acetolactate. (S)-2-Acetolactate + CO2 <=> 2 Pyruvate (R00226, EC 2.2.1.6). Catalysed by acetolactate synthase I/II/III large subunit: ilvI (Pmu_09560), ilvG (Pmu_18970); acetolactate synthase I/III small subunit: ilvH (Pmu_09550); acetolactate synthase II small subunit: ilvM (Pmu_18960).
(2) (S)-2-Acetolactate <=> 3-Hydroxy-3-methyl-2-oxobutanoic acid (R05071, EC 1.1.1.86). Catalysed by ketol-acid reductoisomerase: ilvC (Pmu_19450).
(3) 3-Hydroxy-3-methyl-2-oxobutanoic acid => (R)-2,3-Dihydroxy-3-methylbutanoate. (R)-2,3-Dihydroxy-3-methylbutanoate + NADP+ <=> 3-Hydroxy-3-methyl-2-oxobutanoic acid + NADPH + H+ (R04440, EC 1.1.1.86). Catalysed by ketol-acid reductoisomerase: ilvC.
* Alternative to steps 2-3: (S)-2-Acetolactate => (R)-2,3-Dihydroxy-3-methylbutanoate. (R)-2,3-Dihydroxy-3-methylbutanoate + NADP+ <=> (S)-2-Acetolactate + NADPH + H+ (R04439, EC 1.1.1.86). Catalysed by ketol-acid reductoisomerase: ilvC.
(4) (R)-2,3-Dihydroxy-3-methylbutanoate <=> 3-Methyl-2-oxobutanoic acid. (R)-2,3-Dihydroxy-3-methylbutanoate <=> 3-Methyl-2-oxobutanoic acid + H2O (R04441, EC 4.2.1.9). Catalysed by dihydroxy-acid dehydratase: ilvD (Pmu_18940).
(5) 3-Methyl-2-oxobutanoic acid <=> L-Valine. L-Valine + 2-Oxoglutarate <=> 3-Methyl-2-oxobutanoic acid + L-Glutamate (R01214, EC 2.6.1.42). Catalysed by branched-chain amino acid aminotransferase: ilvE (Pmu_06330).
(6) New starting compound: 2-Oxobutanoate <=> (S)-2-Aceto-2-hydroxybutanoate. Pyruvate + 2-Oxobutanoate <=> (S)-2-Aceto-2-hydroxybutanoate + CO2 (R08648, EC 2.2.1.6). Catalysed by acetolactate synthase I/II/III large subunit: ilvI, ilvG; acetolactate synthase I/III small subunit: ilvH; acetolactate synthase II small subunit: ilvM.
(7) (S)-2-Aceto-2-hydroxybutanoate <=> (R)-3-Hydroxy-3-methyl-2-oxopentanoate (R05069, EC 1.1.1.86). Catalysed by ketol-acid reductoisomerase: ilvC.
(8) (R)-3-Hydroxy-3-methyl-2-oxopentanoate => (R)-2,3-Dihydroxy-3-methylpentanoate. (R)-2,3-Dihydroxy-3-methylpentanoate + NADP+ <=> (R)-3-Hydroxy-3-methyl-2-oxopentanoate + NADPH + H+ (R05068, EC 1.1.1.86). Catalysed by ketol-acid reductoisomerase: ilvC.
(9) (R)-2,3-Dihydroxy-3-methylpentanoate <=> (S)-3-Methyl-2-oxopentanoic acid. (R)-2,3-Dihydroxy-3-methylpentanoate <=> (S)-3-Methyl-2-oxopentanoic acid + H2O (R05070, EC 4.2.1.9). Catalysed by dihydroxy-acid dehydratase: ilvD.
(10) (S)-3-Methyl-2-oxopentanoic acid <=> L-Isoleucine. L-Isoleucine + 2-Oxoglutarate <=> (S)-3-Methyl-2-oxopentanoic acid + L-Glutamate (R02199, EC 2.6.1.42). Catalysed by branched-chain amino acid aminotransferase: ilvE.

[Histidine biosynthesis, PRPP => histidine (module M00026, complete in this genome)]
(1) 5-Phospho-alpha-D-ribose 1-diphosphate <=> 1-(5-Phospho-D-ribosyl)-ATP. 1-(5-Phospho-D-ribosyl)-ATP + Diphosphate <=> ATP + 5-Phospho-alpha-D-ribose 1-diphosphate (R01071, EC 2.4.2.17). Catalysed by ATP phosphoribosyltransferase: hisG (Pmu_21940).
(2) 1-(5-Phospho-D-ribosyl)-ATP <=> Phosphoribosyl-AMP. 1-(5-Phospho-D-ribosyl)-ATP + H2O <=> Phosphoribosyl-AMP + Diphosphate (R04035, EC 3.6.1.31). Catalysed by phosphoribosyl-AMP cyclohydrolase / phosphoribosyl-ATP pyrophosphohydrolase: hisI (Pmu_21830).
(3) Phosphoribosyl-AMP <=> 5-(5-Phospho-D-ribosylaminoformimino)-1-(5-phosphoribosyl)-imidazole-4-carboxamide. Phosphoribosyl-AMP + H2O <=> 5-(5-Phospho-D-ribosylaminoformimino)-1-(5-phosphoribosyl)-imidazole-4-carboxamide (R04037, EC 3.5.4.19). Catalysed by phosphoribosyl-AMP cyclohydrolase / phosphoribosyl-ATP pyrophosphohydrolase: hisI.
(4) 5-(5-Phospho-D-ribosylaminoformimino)-1-(5-phosphoribosyl)-imidazole-4-carboxamide <=> N-(5'-Phospho-D-1'-ribulosylformimino)-5-amino-1-(5''-phospho-D-ribosyl)-4-imidazolecarboxamide (R04640, EC 5.3.1.16). Catalysed by phosphoribosylformimino-5-aminoimidazole carboxamide ribotide isomerase: hisA (Pmu_21850).
(5) N-(5'-Phospho-D-1'-ribulosylformimino)-5-amino-1-(5''-phospho-D-ribosyl)-4-imidazolecarboxamide <=> D-erythro-1-(Imidazol-4-yl)glycerol 3-phosphate. N-(5'-Phospho-D-1'-ribulosylformimino)-5-amino-1-(5''-phospho-D-ribosyl)-4-imidazolecarboxamide + L-Glutamine <=> D-erythro-1-(Imidazol-4-yl)glycerol 3-phosphate + 1-(5'-Phosphoribosyl)-5-amino-4-imidazolecarboxamide + L-Glutamate (R04558, EC 4.3.2.10). Catalysed by imidazole glycerol-phosphate synthase subunit HisF: hisF (Pmu_21840); imidazole glycerol-phosphate synthase subunit HisH: hisH (Pmu_21860).
(6) D-erythro-1-(Imidazol-4-yl)glycerol 3-phosphate <=> 3-(Imidazol-4-yl)-2-oxopropyl phosphate. D-erythro-1-(Imidazol-4-yl)glycerol 3-phosphate <=> 3-(Imidazol-4-yl)-2-oxopropyl phosphate + H2O (R03457, EC 4.2.1.19). Catalysed by imidazoleglycerol-phosphate dehydratase / histidinol-phosphatase: hisB (Pmu_21880).
(7) 3-(Imidazol-4-yl)-2-oxopropyl phosphate <=> L-Histidinol phosphate. L-Histidinol phosphate + 2-Oxoglutarate <=> 3-(Imidazol-4-yl)-2-oxopropyl phosphate + L-Glutamate (R03243, EC 2.6.1.9). Catalysed by histidinol-phosphate aminotransferase: hisC1 (Pmu_09230), hisC2 (Pmu_21890).
(8) L-Histidinol phosphate <=> L-Histidinol. L-Histidinol phosphate + H2O <=> L-Histidinol + Orthophosphate (R03013, EC 3.1.3.15). Catalysed by imidazoleglycerol-phosphate dehydratase / histidinol-phosphatase: hisB.
(9) L-Histidinol <=> L-Histidinal. L-Histidinol + NAD+ <=> L-Histidinal + NADH + H+ (R03012, EC 1.1.1.23). Catalysed by histidinol dehydrogenase: hisD (Pmu_21910).
(10) L-Histidinal <=> L-Histidine. L-Histidinal + H2O + NAD+ <=> L-Histidine + NADH + H+ (R01163, EC 1.1.1.23). Catalysed by histidinol dehydrogenase: hisD.

[KDO2-lipid A biosynthesis, Raetz pathway, LpxL-LpxM type (module M00060, complete in this genome)]
(1) UDP-N-acetyl-alpha-D-glucosamine <=> UDP-3-O-(3-hydroxytetradecanoyl)-N-acetylglucosamine. (3R)-3-Hydroxytetradecanoyl-[acyl-carrier protein] + UDP-N-acetyl-alpha-D-glucosamine <=> Acyl-carrier protein + UDP-3-O-(3-hydroxytetradecanoyl)-N-acetylglucosamine (R04567, EC 2.3.1.129). Catalysed by UDP-N-acetylglucosamine acyltransferase: lpxA (Pmu_13480).
(2) UDP-3-O-(3-hydroxytetradecanoyl)-N-acetylglucosamine <=> UDP-3-O-(3-hydroxytetradecanoyl)-D-glucosamine. UDP-3-O-(3-hydroxytetradecanoyl)-N-acetylglucosamine + H2O <=> UDP-3-O-(3-hydroxytetradecanoyl)-D-glucosamine + Acetate (R04587, EC 3.5.1.108). Catalysed by UDP-3-O-[3-hydroxymyristoyl] N-acetylglucosamine deacetylase: lpxC (Pmu_11650).
(3) UDP-3-O-(3-hydroxytetradecanoyl)-D-glucosamine <=> UDP-2,3-bis(3-hydroxytetradecanoyl)glucosamine. UDP-3-O-(3-hydroxytetradecanoyl)-D-glucosamine + (3R)-3-Hydroxytetradecanoyl-[acyl-carrier protein] <=> UDP-2,3-bis(3-hydroxytetradecanoyl)glucosamine + Acyl-carrier protein (R04550, EC 2.3.1.191). Catalysed by UDP-3-O-[3-hydroxymyristoyl] glucosamine N-acyltransferase: lpxD (Pmu_13500).
(4) UDP-2,3-bis(3-hydroxytetradecanoyl)glucosamine <=> Lipid X. UDP-2,3-bis(3-hydroxytetradecanoyl)glucosamine + H2O <=> UMP + Lipid X (R04549, EC 3.6.1.54). Catalysed by UDP-2,3-diacylglucosamine hydrolase: lpxH (Pmu_12170).
(5) UDP-2,3-bis(3-hydroxytetradecanoyl)glucosamine + Lipid X <=> Lipid A disaccharide. UDP-2,3-bis(3-hydroxytetradecanoyl)glucosamine + Lipid X <=> UDP + Lipid A disaccharide (R04606, EC 2.4.1.182). Catalysed by lipid-A-disaccharide synthase: lpxB (Pmu_13470).
(6) Lipid A disaccharide <=> 2,3,2'3'-Tetrakis(3-hydroxytetradecanoyl)-D-glucosaminyl-1,6-beta-D-glucosamine 1,4'-bisphosphate. ATP + Lipid A disaccharide <=> ADP + 2,3,2'3'-Tetrakis(3-hydroxytetradecanoyl)-D-glucosaminyl-1,6-beta-D-glucosamine 1,4'-bisphosphate (R04657, EC 2.7.1.130). Catalysed by tetraacyldisaccharide 4'-kinase: lpxK (Pmu_09460).
(7) 2,3,2'3'-Tetrakis(3-hydroxytetradecanoyl)-D-glucosaminyl-1,6-beta-D-glucosamine 1,4'-bisphosphate <=> 3-Deoxy-D-manno-octulosonyl-lipid IV(A). 2,3,2'3'-Tetrakis(3-hydroxytetradecanoyl)-D-glucosaminyl-1,6-beta-D-glucosamine 1,4'-bisphosphate + CMP-3-deoxy-D-manno-octulosonate <=> 3-Deoxy-D-manno-octulosonyl-lipid IV(A) + CMP (R04658, EC 2.4.99.12). Catalysed by 3-deoxy-D-manno-octulosonic-acid transferase: waaA (Pmu_19680).
(8) 3-Deoxy-D-manno-octulosonyl-lipid IV(A) <=> KDO2-lipid IVA. 3-Deoxy-D-manno-octulosonyl-lipid IV(A) + CMP-3-deoxy-D-manno-octulosonate <=> KDO2-lipid IVA + CMP (R05074, EC 2.4.99.13). Catalysed by 3-deoxy-D-manno-octulosonic-acid transferase: waaA.
